AGORA 1.03 Ureaplasma parvum serovar 1 str. ATCC 27813: Pyrimidine synthesis
Organism: Ureaplasma parvum serovar 1 str. ATCC 27813
8 reactions and 7 genes.

1. Carbamoyl-Phosphate Synthase (Glutamine-Hydrolysing), EC 6.3.5.5
   2 ATP + L-glutamine + H2O + Bicarbonate -> 2 ADP + Carbamoyl phosphate + L-glutamate(1-) + 2 H+ + phosphate  (cytosol)
   Genes: g.1887.peg.276

2. CTP Synthase (Glutamine), EC 6.3.4.2
   ATP + L-glutamine + H2O + UTP -> ADP + CTP + L-glutamate(1-) + 2 H+ + phosphate  (cytosol)
   Genes: 515608.3.peg.494

3. thymidine kinase GTPThymidine
   GTP + Thymidine -> dTMP + GDP + H+  (cytosol)

4. Uridine Kinase (ATP:Uridine), EC 2.7.1.213, 2.7.1.48
   ATP + Uridine -> ADP + H+ + UMP  (cytosol)
   Genes: g.1887.peg.593

5. uridine kinase (GTP:Uridine), EC 2.7.1.48
   GTP + Uridine -> GDP + H+ + UMP  (cytosol)
   Genes: g.1887.peg.593

6. Urik3, EC 2.7.1.48
   ITP(3-) + Uridine -> H+ + IDP(3-) + UMP  (cytosol)
   Genes: g.1887.peg.593

7. uridine kinase (dTTP:Uridine)
   dTTP + Uridine -> dTDP + H+ + UMP  (cytosol)

8. yUMP synthetase
   alpha-D-Ribose 5-phosphate + uracil <-> H2O + Pseudouridine 5-phosphate  (cytosol)
   Genes: (g.1887.peg.505 and g.1887.peg.18) or (g.1887.peg.479 and unknown genes and g.1887.peg.431 and unknown genes

Genes: g.1887.peg.276, 515608.3.peg.494, g.1887.peg.593, g.1887.peg.505, g.1887.peg.18, g.1887.peg.479, g.1887.peg.431